One subsystem of AGORA 1.03 Listeria monocytogenes 4b F2365, a genome-scale metabolic model of Listeria monocytogenes 4b F2365: 11 reactions and 12 genes.

1. adenylsuccinate lyase, EC 4.3.2.2
   N6-(1,2-Dicarboxyethyl)-AMP <=> AMP + Fumarate  (cytosol)
   Genes: 265669.14.peg.1785

2. adenylosuccinate lyase, EC 4.3.2.2
   (S)-2-[5-Amino-1-(5-phospho-D-ribosyl)imidazole-4-carboxamido]succinate <=> 5-Amino-1-(5-Phospho-D-ribosyl)imidazole-4-carboxamide + Fumarate  (cytosol)
   Genes: 265669.14.peg.1785

3. Phosphoribosylaminoimidazolecarboxamide Formyltransferase, EC 2.1.2.3
   10-Formyltetrahydrofolate + 5-Amino-1-(5-Phospho-D-ribosyl)imidazole-4-carboxamide <=> 5-Formamido-1-(5-phospho-D-ribosyl)imidazole-4-carboxamide + 5,6,7,8-Tetrahydrofolate  (cytosol)
   Genes: 265669.14.peg.1777

4. IMP Cyclohydrolase, EC 2.1.2.3, 3.5.4.10
   Water + IMP <=> 5-Formamido-1-(5-phospho-D-ribosyl)imidazole-4-carboxamide  (cytosol)
   Genes: 265669.14.peg.1777

5. Glutamine Phosphoribosyldiphosphate Amidotransferase, EC 2.4.2.14
   L-glutamine + Water + 5-Phospho-alpha-D-ribose 1-diphosphate => L-glutamate(1-) + Diphosphate + 5-Phospho-beta-D-ribosylamine  (cytosol)
   Genes: 265669.14.peg.1780

6. phosphoribosylglycinamide synthetase
   ATP + Glycine + 5-Phospho-beta-D-ribosylamine => ADP + N1-(5-Phospho-D-ribosyl)glycinamide + proton + hydrogenphosphate  (cytosol)
   Genes: 265669.14.peg.1776

7. phosphoribosylglycinamide formyltransferase, irreversible
   10-Formyltetrahydrofolate + N1-(5-Phospho-D-ribosyl)glycinamide => N2-Formyl-N1-(5-phospho-D-ribosyl)glycinamide + proton + 5,6,7,8-Tetrahydrofolate  (cytosol)
   Genes: 265669.14.peg.1778

8. Phosphoribosylformylglycinamidine Synthase, EC 6.3.5.3
   ATP + N2-Formyl-N1-(5-phospho-D-ribosyl)glycinamide + L-glutamine + Water => ADP + 2-(Formamido)-N1-(5-phospho-D-ribosyl)acetamidine + L-glutamate(1-) + proton + hydrogenphosphate  (cytosol)
   Genes: 265669.14.peg.1781 or (265669.14.peg.1782 and 265669.14.peg.1783)

9. phosphoribosylaminoimidazole synthase, EC 6.3.3.1
   ATP + 2-(Formamido)-N1-(5-phospho-D-ribosyl)acetamidine => ADP + 5-amino-1-(5-phospho-D-ribosyl)imidazole + 2 proton + hydrogenphosphate  (cytosol)
   Genes: 265669.14.peg.1779

10. Phosphoribosylaminoimidazole carboxylase
   5-amino-1-(5-phospho-D-ribosyl)imidazole + ATP + Bicarbonate => 5-amino-1-(5-phospho-D-ribosyl)imidazole-4-carboxylate + ADP + proton + hydrogenphosphate  (cytosol)
   Genes: 265669.14.peg.1786 and 265669.14.peg.1787

11. phosphoribosylaminoimidazolesuccinocarboxamide synthase, EC 6.3.2.6
   5-amino-1-(5-phospho-D-ribosyl)imidazole-4-carboxylate + L-aspartate(1-) + ATP => (S)-2-[5-Amino-1-(5-phospho-D-ribosyl)imidazole-4-carboxamido]succinate + ADP + proton + hydrogenphosphate  (cytosol)
   Genes: 265669.14.peg.1784

Genes: 265669.14.peg.1785, 265669.14.peg.1777, 265669.14.peg.1786, 265669.14.peg.1787, 265669.14.peg.1778, 265669.14.peg.1780, 265669.14.peg.1776, 265669.14.peg.1779, 265669.14.peg.1784, 265669.14.peg.1781, 265669.14.peg.1782, 265669.14.peg.1783

Subsystem: Purine synthesis